One subsystem of target_model_Cluster29_nrps (kaist-sbml/gem), a genome-scale metabolic model of an organism or community that the file does not name: 4 reactions and 4 genes.

- L-Histidine + H+ <=> CO2 + histaminium in the cytoplasm. L-histidine carboxy-lyase (histamine-forming), encoded by SVEN_RS03080.
- imidazole-4-acetate + NADH + 2 H+ <=> NAD+ + H2O + imidazole-4-acetaldehyde in the cytoplasm. Imidazole acetaldehyde:NAD+ oxidoreductase, encoded by SVEN_RS17835.
- N-Formimidoyl-L-glutamate + H2O <=> N-formyl-L-glutamate(2-) + Ammonium in the cytoplasm. N-Formimino-L-glutamate iminohydrolase, encoded by SVEN_RS13930.
- L-Glutamate + Formate <=> H2O + N-formyl-L-glutamate(2-) in the cytoplasm. N-Formyl-L-glutamate amidohydrolase, encoded by SVEN_RS01110.

Subsystem: Histidine metabolism